Gut microbiome atlas model msp_0422: Galactose metabolism
Organism: Romboutsia timonensis (metagenomic species pangenome msp_0422)
22 reactions.
The model file names no subsystems; reactions are grouped by the subsystem or pathway that their identifiers have in BiGG, VMH, KEGG or MetaCyc, so a group may be only a fragment of its pathway.

1. UDPglucose 4-epimerase, EC 5.1.3.2
   UDP-glucose ⇌ UDP-galactose  (cytosol)

2. UDP-D-galactopyranose furanomutase, EC 5.4.99.9
   UDP-galactose ⇌ UDP-D-galacto-1,4-furanose  (cytosol)

3. UDPglucose:alpha-D-galactose-1-phosphate uridylyltransferase, EC 2.7.7.12
   UDP-glucose + D-Galactose 1-phosphate ⇌ UDP-galactose + Glucose-1-phosphate  (cytosol)

4. Galactosylglycerol galactohydrolase, EC 3.2.1.22
   H2O + Galactosylglycerol → Glycerol + Galactose  (cytosol)

5. ATP:D-galactose 1-phosphotransferase, EC 2.7.1.6
   ATP + Galactose → ADP + D-Galactose 1-phosphate  (cytosol)

6. 1-alpha-D-Galactosyl-myo-inositol galactohydrolase, EC 3.2.1.22
   H2O + Galactinol → Galactose + L-Inositol  (cytosol)

7. Epimelibiose galactohydrolase, EC 3.2.1.22
   H2O + Epimelibiose → Galactose + D-Mannose  (cytosol)

8. Melibiitol galactohydrolase, EC 3.2.1.22
   H2O + Melibiitol → Galactose + Sorbitol  (cytosol)

9. ATP:D-tagatose-6-phosphate 1-phosphotransferase, EC 2.7.1.11, 2.7.1.144, 2.7.1.145, 2.7.1.56
   ATP + D-Tagatose 6-phosphate → ADP + D-Tagatose 1,6-biphosphate  (cytosol)

10. D-Tagatose 1,6-bisphosphate triosephosphate lyase, EC 4.1.2.40
   D-Tagatose 1,6-biphosphate ⇌ Glycerone-phosphate + Glyceraldehyde3-phosphate  (cytosol)

11. ITP:D-Tagatose 6-phosphate 1-phosphotransferase, EC 2.7.1.11
   ITP + D-Tagatose 6-phosphate ⇌ IDP + D-Tagatose 1,6-biphosphate  (cytosol)

12. CTP:D-Tagatose 6-phosphate 1-phosphotransferase, EC 2.7.1.11
   CTP + D-Tagatose 6-phosphate → CDP + D-Tagatose 1,6-biphosphate  (cytosol)

13. UTP:D-Tagatose 6-phosphate 1-phosphotransferase, EC 2.7.1.11
   UTP + D-Tagatose 6-phosphate → UDP + D-Tagatose 1,6-biphosphate  (cytosol)

14. a-galactosidase (stachyose), EC 3.2.1.22
   H2O + Stachyose → Galactose + Melitose  (cytosol)

15. Raffinose galactohydrolase, EC 3.2.1.22
   H2O + Melitose → Sucrose + Galactose  (cytosol)

16. alpha-D-Glucoside glucohydrolase, EC 3.2.1.20, 3.2.1.26, 3.2.1.48
   H2O + Sucrose → D-Glucose + D-Fructose  (cytosol)

17. Raffinose fructohydrolase, EC 3.2.1.26
   H2O + Melitose → D-Fructose + Melibiose  (cytosol)

18. alpha-D-Glucoside glucohydrolase, EC 3.2.1.20, 3.2.1.22
   H2O + Melibiose → D-Glucose + Galactose  (cytosol)

19. Stachyose fructohydrolase, EC 3.2.1.26
   H2O + Stachyose → D-Fructose + Manninotriose  (cytosol)

20. rxn03838, EC 3.2.1.22
   H2O + Manninotriose → Galactose + Melibiose  (cytosol)

21. Protein-N(pai)-phosphohistidine:N-Acetyl-D-galactosamine, EC 2.7.1.69
   H+ + N-Acetyl-D-chondrosamine + Protein N-pros-phosphohistidine → N-Acetyl-D-galactosamine 6-phosphate + Protein histidine  (cytosol)

22. Protein-N(pai)-phosphohistidine:D-Galactosamine, EC 2.7.1.69
   H+ + D-Chondrosamine + Protein N-pros-phosphohistidine → D-Galactosamine 6-phosphate + Protein histidine  (cytosol)